Pathway: Biosynthesis of cofactors - Levilactobacillus suantsaii
KEGG pathway lsua01240
Organism: Levilactobacillus suantsaii (Prokaryotes > Bacteria > Bacilli > Levilactobacillus)
Genes are placed on KEGG's reference pathway by orthology. The organism may not use every step.
Only part of this genome's gene assignments is listed here.
Class: Pathway map

## Coenzyme A biosynthesis, pantothenate => CoA (module M00120, complete in this genome)
Step 1: Pantothenate => D-4'-Phosphopantothenate. ATP + Pantothenate <=> ADP + D-4'-Phosphopantothenate (R03018, EC 2.7.1.33). Catalysed by type I pantothenate kinase: H3M12_11790.
Step 2: D-4'-Phosphopantothenate => (R)-4'-Phosphopantothenoyl-L-cysteine. CTP + D-4'-Phosphopantothenate + L-Cysteine <=> CMP + Diphosphate + (R)-4'-Phosphopantothenoyl-L-cysteine (R04231, EC 6.3.2.5). Catalysed by phosphopantothenoylcysteine decarboxylase / phosphopantothenate---cysteine ligase: coaBC (H3M12_09895).
Step 3: (R)-4'-Phosphopantothenoyl-L-cysteine => Pantetheine 4'-phosphate. (R)-4'-Phosphopantothenoyl-L-cysteine <=> Pantetheine 4'-phosphate + CO2 (R03269, EC 4.1.1.36). Catalysed by phosphopantothenoylcysteine decarboxylase / phosphopantothenate---cysteine ligase: coaBC.
Step 4: Pantetheine 4'-phosphate => Dephospho-CoA. ATP + Pantetheine 4'-phosphate <=> Diphosphate + Dephospho-CoA (R03035, EC 2.7.7.3). Catalysed by pantetheine-phosphate adenylyltransferase: coaD (H3M12_08305).
Step 5: Dephospho-CoA => CoA. ATP + Dephospho-CoA <=> ADP + CoA (R00130, EC 2.7.1.24). Catalysed by dephospho-CoA kinase: H3M12_10255.

## De novo pyrimidine biosynthesis, glutamine (+ PRPP) => UMP (module M00051, partly present)
Step 1: L-Glutamine => Carbamoyl phosphate. 2 ATP + L-Glutamine + HCO3- + H2O <=> 2 ADP + Orthophosphate + L-Glutamate + Carbamoyl phosphate (R00575, EC 6.3.5.5). Catalysed by carbamoyl-phosphate synthase large subunit: carB (H3M12_05625), H3M12_09420; carbamoyl-phosphate synthase small subunit: H3M12_05620, H3M12_09425.
Step 2: Carbamoyl phosphate => N-Carbamoyl-L-aspartate. Carbamoyl phosphate + L-Aspartate <=> Orthophosphate + N-Carbamoyl-L-aspartate (R01397, EC 2.1.3.2). Catalysed by aspartate carbamoyltransferase catalytic subunit: H3M12_05610.
Step 3: N-Carbamoyl-L-aspartate => (S)-Dihydroorotate. Reaction R01993.
Step 4: (S)-Dihydroorotate => Orotate. (S)-Dihydroorotate + NAD+ <=> Orotate + H+ + NADH (R01869, EC 1.3.1.14). Catalysed by dihydroorotate dehydrogenase (NAD+) catalytic subunit: H3M12_05630.
Step 5: Orotate + 5-Phospho-alpha-D-ribose 1-diphosphate => Orotidine 5'-phosphate. Orotidine 5'-phosphate + Diphosphate <=> Orotate + 5-Phospho-alpha-D-ribose 1-diphosphate (R01870, EC 2.4.2.10). Catalysed by orotate phosphoribosyltransferase: H3M12_04205.
Step 6: Orotidine 5'-phosphate => UMP. Orotidine 5'-phosphate <=> UMP + CO2 (R00965, EC 4.1.1.23). Catalysed by orotidine-5'-phosphate decarboxylase: pyrF (H3M12_04200).

## Pyrimidine ribonucleotide biosynthesis, UMP => UDP/UTP,CDP/CTP (module M00052, partly present)
Step 1: UMP <=> UDP. ATP + UMP <=> ADP + UDP (R00158, EC 2.7.4.22). Catalysed by uridylate kinase: H3M12_08580.
Step 2: UDP <=> UTP. Reaction R00156.
Step 3: UTP => CTP. ATP + UTP + Ammonia <=> ADP + Orthophosphate + CTP (R00571, EC 6.3.4.2). Catalysed by CTP synthase: H3M12_05560. Alternatively: ATP + UTP + L-Glutamine + H2O <=> ADP + Orthophosphate + CTP + L-Glutamate (R00573, EC 6.3.4.2). Catalysed by CTP synthase: H3M12_05560.
Step 4: CTP <=> CDP. Reaction R00570.

## C1-unit interconversion, prokaryotes (module M00140, partly present)
Step 1: Tetrahydrofolate => 5,10-Methylenetetrahydrofolate. Reaction R00945.
Step 2: 5,10-Methylenetetrahydrofolate <=> 5,10-Methenyltetrahydrofolate. 5,10-Methylenetetrahydrofolate + NADP+ <=> 5,10-Methenyltetrahydrofolate + NADPH (R01220, EC 1.5.1.5). Catalysed by methylenetetrahydrofolate dehydrogenase (NADP+) / methenyltetrahydrofolate cyclohydrolase: H3M12_09945.
Step 3: 5,10-Methenyltetrahydrofolate <=> 10-Formyltetrahydrofolate. 5,10-Methenyltetrahydrofolate + H2O <=> 10-Formyltetrahydrofolate + H+ (R01655, EC 3.5.4.9). Catalysed by methylenetetrahydrofolate dehydrogenase (NADP+) / methenyltetrahydrofolate cyclohydrolase: H3M12_09945.
Step 4: 10-Formyltetrahydrofolate => Tetrahydrofolate. Tetrahydrofolate + Formate + ATP <=> ADP + Orthophosphate + 10-Formyltetrahydrofolate (R00943, EC 6.3.4.3). Catalysed by formate--tetrahydrofolate ligase: H3M12_09470.

## NAD biosynthesis, aspartate => quinolinate => NAD (module M00115, partly present)
Step 1: L-Aspartate => Iminoaspartate. Reaction R00481 or R07410 or R07407.
Step 2: Iminoaspartate => Quinolinate. Reaction R04292.
Step 3: Quinolinate => Nicotinate D-ribonucleotide. Nicotinate D-ribonucleotide + Diphosphate + CO2 <=> Quinolinate + 5-Phospho-alpha-D-ribose 1-diphosphate (R03348, EC 2.4.2.19). Catalysed by nicotinate-nucleotide pyrophosphorylase (carboxylating): nadC (H3M12_02050).
Step 4: Nicotinate D-ribonucleotide => Deamino-NAD+. ATP + Nicotinate D-ribonucleotide <=> Diphosphate + Deamino-NAD+ (R03005, EC 2.7.7.18). Catalysed by nicotinate-nucleotide adenylyltransferase: H3M12_10200.
Step 5: Deamino-NAD+ => NAD+. ATP + Deamino-NAD+ + Ammonia <=> AMP + Diphosphate + NAD+ (R00189, EC 6.3.1.5). Catalysed by NAD+ synthase: nadE (H3M12_05910).

## Adenine ribonucleotide biosynthesis, IMP => ADP,ATP (module M00049, partly present)
Step 1: IMP => N6-(1,2-Dicarboxyethyl)-AMP. Reaction R01135.
Step 2: N6-(1,2-Dicarboxyethyl)-AMP => AMP. N6-(1,2-Dicarboxyethyl)-AMP <=> Fumarate + AMP (R01083, EC 4.3.2.2). Catalysed by adenylosuccinate lyase: purB (H3M12_01430).
Step 3: AMP => ADP. ATP + AMP <=> 2 ADP (R00127, EC 2.7.4.3). Catalysed by adenylate kinase: H3M12_11235.
Step 4: ADP => ATP. Reaction R00331.

## Further reactions
- L-Glutamate => L-Glutamyl-tRNA(Glu). tRNA(Glu) + L-Glutamate + ATP <=> L-Glutamyl-tRNA(Glu) + Diphosphate + AMP (R05578, EC 6.1.1.24). Catalysed by nondiscriminating glutamyl-tRNA synthetase: H3M12_06040.
- Protoporphyrin => Heme. Protoporphyrin + Fe2+ <=> Heme + 2 H+ (R00310, EC 4.98.1.1). Catalysed by protoporphyrin/coproporphyrin ferrochelatase: hemH (H3M12_01950).
- 2,5-Diamino-6-(5-phospho-D-ribosylamino)pyrimidin-4(3H)-one => 5-Amino-6-(5'-phosphoribosylamino)uracil. 2,5-Diamino-6-(5-phospho-D-ribosylamino)pyrimidin-4(3H)-one + H2O <=> 5-Amino-6-(5'-phosphoribosylamino)uracil + Ammonia (R03459, EC 3.5.4.26). Catalysed by diaminohydroxyphosphoribosylaminopyrimidine deaminase / 5-amino-6-(5-phosphoribosylamino)uracil reductase: ribD (H3M12_04130).
- 5-Amino-6-(5'-phosphoribosylamino)uracil => 5-Amino-6-(5'-phospho-D-ribitylamino)uracil. 5-Amino-6-(5'-phospho-D-ribitylamino)uracil + NADP+ <=> 5-Amino-6-(5'-phosphoribosylamino)uracil + NADPH + H+ (R03458, EC 1.1.1.193). Catalysed by diaminohydroxyphosphoribosylaminopyrimidine deaminase / 5-amino-6-(5-phosphoribosylamino)uracil reductase: ribD.
- 5-Amino-6-(5'-phospho-D-ribitylamino)uracil => 5-Amino-6-(1-D-ribitylamino)uracil. 5-Amino-6-(5'-phospho-D-ribitylamino)uracil + H2O <=> 5-Amino-6-(1-D-ribitylamino)uracil + Orthophosphate (R07280, EC 3.1.3.104). Catalysed by 5-amino-6-(5-phospho-D-ribitylamino)uracil phosphatase: H3M12_09705.
- 5-Amino-6-(1-D-ribitylamino)uracil + L-3,4-Dihydroxybutan-2-one 4-phosphate => 6,7-Dimethyl-8-(D-ribityl)lumazine. 5-Amino-6-(1-D-ribitylamino)uracil + L-3,4-Dihydroxybutan-2-one 4-phosphate <=> 6,7-Dimethyl-8-(D-ribityl)lumazine + 2 H2O + Orthophosphate (R04457, EC 2.5.1.78). Catalysed by 6,7-dimethyl-8-ribityllumazine synthase: H3M12_04145.
- 6,7-Dimethyl-8-(D-ribityl)lumazine => Riboflavin. 2 6,7-Dimethyl-8-(D-ribityl)lumazine <=> Riboflavin + 5-Amino-6-(1-D-ribitylamino)uracil (R00066, EC 2.5.1.9). Catalysed by riboflavin synthase: H3M12_04135.
- Riboflavin => FMN. ATP + Riboflavin <=> ADP + FMN (R00549, EC 2.7.1.26). Catalysed by riboflavin kinase / FMN adenylyltransferase: H3M12_03075, ribF (H3M12_08660).
- FMN => FAD. ATP + FMN <=> Diphosphate + FAD (R00161, EC 2.7.7.2). Catalysed by riboflavin kinase / FMN adenylyltransferase: H3M12_03075, ribF.
- Adenylyl-[sulfur-carrier protein] => Thiocarboxy-[sulfur-carrier protein]. [Enzyme]-S-sulfanylcysteine + Adenylyl-[sulfur-carrier protein] + Reduced acceptor <=> AMP + Thiocarboxy-[sulfur-carrier protein] + [Enzyme]-cysteine + Acceptor (R07461, EC 2.8.1.4). Catalysed by tRNA uracil 4-sulfurtransferase: thiI (H3M12_10885).
- 4-Amino-2-methyl-5-(phosphooxymethyl)pyrimidine => 4-Amino-5-hydroxymethyl-2-methylpyrimidine diphosphate. ATP + 4-Amino-2-methyl-5-(phosphooxymethyl)pyrimidine <=> ADP + 4-Amino-5-hydroxymethyl-2-methylpyrimidine diphosphate (R04509, EC 2.7.4.7). Catalysed by hydroxymethylpyrimidine/phosphomethylpyrimidine kinase: thiD (H3M12_00580), thiD (H3M12_01355).
- 4-Amino-5-hydroxymethyl-2-methylpyrimidine diphosphate + 2-(2-Carboxy-4-methylthiazol-5-yl)ethyl phosphate => Thiamin monophosphate. 4-Amino-5-hydroxymethyl-2-methylpyrimidine diphosphate + 2-(2-Carboxy-4-methylthiazol-5-yl)ethyl phosphate <=> Thiamin monophosphate + Diphosphate + CO2 (R10712, EC 2.5.1.3). Catalysed by thiamine-phosphate pyrophosphorylase: thiE (H3M12_01350).
- 1,4-Dihydroxy-2-naphthoate + all-trans-Polyprenyl diphosphate => Demethylmenaquinol. all-trans-Polyprenyl diphosphate + 1,4-Dihydroxy-2-naphthoate <=> Demethylmenaquinol + Diphosphate + CO2 (R10757, EC 2.5.1.74). Catalysed by 1,4-dihydroxy-2-naphthoate polyprenyltransferase: H3M12_07005.
- Demethylmenaquinol => Menaquinol. Demethylmenaquinol + S-Adenosyl-L-methionine <=> Menaquinol + S-Adenosyl-L-homocysteine (R09736, EC 2.1.1.163). Catalysed by demethylmenaquinone methyltransferase / 2-methoxy-6-polyprenyl-1,4-benzoquinol methylase: H3M12_00515.
- 2-Methoxy-6-all-trans-polyprenyl-1,4-benzoquinol => 5-Methoxy-2-methyl-3-(all-trans-polyprenyl)benzene-1,4-diol. S-Adenosyl-L-methionine + 2-Methoxy-6-all-trans-polyprenyl-1,4-benzoquinol <=> S-Adenosyl-L-homocysteine + 5-Methoxy-2-methyl-3-(all-trans-polyprenyl)benzene-1,4-diol (R09737, EC 2.1.1.201). Catalysed by demethylmenaquinone methyltransferase / 2-methoxy-6-polyprenyl-1,4-benzoquinol methylase: H3M12_00515.
- Coproporphyrin III => Fe-coproporphyrin III. Fe-coproporphyrin III + 2 H+ <=> Coproporphyrin III + Fe2+ (R11329, EC 4.99.1.9). Catalysed by protoporphyrin/coproporphyrin ferrochelatase: hemH.
- Dihydropteroate => Dihydrofolate. ATP + Dihydropteroate + L-Glutamate <=> ADP + Orthophosphate + Dihydrofolate (R02237, EC 6.3.2.12, 6.3.2.17). Catalysed by dihydrofolate synthase / folylpolyglutamate synthase: H3M12_10850.
- Dihydrofolate <=> Tetrahydrofolate. Tetrahydrofolate + NAD+ <=> Dihydrofolate + NADH + H+ (R00936, EC 1.5.1.3). Catalysed by dihydrofolate reductase: H3M12_09055.
- Dihydrofolate <=> Tetrahydrofolate. Tetrahydrofolate + NADP+ <=> Dihydrofolate + NADPH + H+ (R00939, EC 1.5.1.3). Catalysed by dihydrofolate reductase: H3M12_09055.
- D-Glucose 1-phosphate => UDP-glucose. UTP + D-Glucose 1-phosphate <=> Diphosphate + UDP-glucose (R00289, EC 2.7.7.9). Catalysed by UTP--glucose-1-phosphate uridylyltransferase: galU (H3M12_06405).
- beta-D-Glucuronoside => D-Glucuronate. H2O + beta-D-Glucuronoside <=> D-Glucuronate + Alcohol (R01478, EC 3.2.1.31). Catalysed by beta-glucuronidase: uidA (H3M12_00950), uidA (H3M12_06150).
- 2-Dehydropantoate => (R)-Pantoate. (R)-Pantoate + NADP+ <=> 2-Dehydropantoate + NADPH + H+ (R02472, EC 1.1.1.169). Catalysed by 2-dehydropantoate 2-reductase: H3M12_01765.
- Thiamine => Thiamin diphosphate. ATP + Thiamine <=> AMP + Thiamin diphosphate (R00619, EC 2.7.6.2). Catalysed by thiamine pyrophosphokinase: H3M12_09855.
- Dihydrolipoylprotein => Enzyme N6-(dihydrolipoyl)lysine. Dihydrolipoylprotein + Lipoyl-carrier protein E2 <=> Glycine cleavage system H + Enzyme N6-(dihydrolipoyl)lysine (R12432, EC 2.3.1.204). Catalysed by lipoyl-[GcvH]:protein N-lipoyltransferase: H3M12_05545.
- L-Glutamate => gamma-L-Glutamyl-L-cysteine. ATP + L-Glutamate + L-Cysteine <=> ADP + Orthophosphate + gamma-L-Glutamyl-L-cysteine (R00894, EC 6.3.2.2). Catalysed by glutamate---cysteine ligase: H3M12_07195.
- Phylloquinone => Phylloquinol. Phylloquinone + NADH + H+ <=> Phylloquinol + NAD+ (R03816, EC 1.6.5.2). Catalysed by NAD(P)H dehydrogenase (quinone): H3M12_03790, H3M12_05030.
- 4-Methyl-5-(2-phosphooxyethyl)thiazole + 4-Amino-5-hydroxymethyl-2-methylpyrimidine diphosphate => Thiamin monophosphate. 4-Amino-5-hydroxymethyl-2-methylpyrimidine diphosphate + 4-Methyl-5-(2-phosphooxyethyl)thiazole <=> Diphosphate + Thiamin monophosphate (R03223, EC 2.5.1.3). Catalysed by thiamine-phosphate pyrophosphorylase: thiE.
- Menaquinone => Menaquinol. Menaquinone + H+ + NADH <=> Menaquinol + NAD+ (R02964, EC 1.6.5.2). Catalysed by NAD(P)H dehydrogenase (quinone): H3M12_03790, H3M12_05030.
- NAD+ => NADP+. ATP + NAD+ <=> ADP + NADP+ (R00104, EC 2.7.1.23). Catalysed by NAD+ kinase: H3M12_07935.
- Dihydrofolate <=> Folate. Dihydrofolate + NAD+ <=> Folate + NADH + H+ (R02235, EC 1.5.1.3). Catalysed by dihydrofolate reductase: H3M12_09055.
- Folate => Tetrahydrofolate. Tetrahydrofolate + 2 NAD+ <=> Folate + 2 NADH + 2 H+ (R00937, EC 1.5.1.3). Catalysed by dihydrofolate reductase: H3M12_09055.
- Tetrahydrofolate <=> THF-L-glutamate. ATP + Tetrahydrofolate + L-Glutamate <=> ADP + Orthophosphate + THF-L-glutamate (R00942, EC 6.3.2.17). Catalysed by dihydrofolate synthase / folylpolyglutamate synthase: H3M12_10850.
- Folate => Tetrahydrofolate. Tetrahydrofolate + 2 NADP+ <=> Folate + 2 NADPH + 2 H+ (R00940, EC 1.5.1.3). Catalysed by dihydrofolate reductase: H3M12_09055.
- Dihydrofolate <=> Folate. Dihydrofolate + NADP+ <=> Folate + NADPH + H+ (R02236, EC 1.5.1.3). Catalysed by dihydrofolate reductase: H3M12_09055.
- 4-Amino-5-hydroxymethyl-2-methylpyrimidine => 4-Amino-2-methyl-5-(phosphooxymethyl)pyrimidine. ATP + 4-Amino-5-hydroxymethyl-2-methylpyrimidine <=> ADP + 4-Amino-2-methyl-5-(phosphooxymethyl)pyrimidine (R03471, EC 2.7.1.49). Catalysed by hydroxymethylpyrimidine/phosphomethylpyrimidine kinase: thiD.
- 5-(2-Hydroxyethyl)-4-methylthiazole => 4-Methyl-5-(2-phosphooxyethyl)thiazole. ATP + 5-(2-Hydroxyethyl)-4-methylthiazole <=> ADP + 4-Methyl-5-(2-phosphooxyethyl)thiazole (R04448, EC 2.7.1.50). Catalysed by hydroxyethylthiazole kinase: thiM (H3M12_01360).
- Enzyme N6-(dihydrolipoyl)lysine <=> Enzyme N6-(lipoyl)lysine. Enzyme N6-(dihydrolipoyl)lysine + NAD+ <=> Enzyme N6-(lipoyl)lysine + NADH + H+ (R07618, EC 1.8.1.4). Catalysed by dihydrolipoyl dehydrogenase: lpdA (H3M12_08265).
- L-Methionine => S-Adenosyl-L-methionine. Orthophosphate + Diphosphate + S-Adenosyl-L-methionine <=> ATP + L-Methionine + H2O (R00177, EC 2.5.1.6). Catalysed by S-adenosylmethionine synthetase: H3M12_07595.
- Nicotinate => Nicotinate D-ribonucleotide. Nicotinate D-ribonucleotide + Diphosphate + ADP + Orthophosphate <=> Nicotinate + 5-Phospho-alpha-D-ribose 1-diphosphate + ATP + H2O + H+ (R01724, EC 6.3.4.21). Catalysed by nicotinate phosphoribosyltransferase: H3M12_05905.
- L-Cysteine => [Enzyme]-S-sulfanylcysteine. [Enzyme]-cysteine + L-Cysteine <=> [Enzyme]-S-sulfanylcysteine + L-Alanine (R07460, EC 2.8.1.7). Catalysed by cysteine desulfurase: H3M12_08135, H3M12_10890.
- Octanoic acid => [Lipoyl-carrier protein E2]-N6-octanoyl-L-lysine. ATP + Octanoic acid + Lipoyl-carrier protein E2 <=> [Lipoyl-carrier protein E2]-N6-octanoyl-L-lysine + AMP + Diphosphate (R12429, EC 6.3.1.20). Catalysed by lipoate---protein ligase: H3M12_00655, H3M12_01890.
- 7,8-Dihydrobiopterin => Tetrahydrobiopterin. Tetrahydrobiopterin + NADP+ <=> 7,8-Dihydrobiopterin + NADPH + H+ (R11765, EC 1.5.1.3). Catalysed by dihydrofolate reductase: H3M12_09055.
- THF-polyglutamate <=> THF-polyglutamate. ATP + THF-polyglutamate(n) + L-Glutamate <=> ADP + Orthophosphate + THF-polyglutamate(n+1) (R04241, EC 6.3.2.17). Catalysed by dihydrofolate synthase / folylpolyglutamate synthase: H3M12_10850.

## Modules complete in this genome
- Coenzyme A biosynthesis, pantothenate => CoA (M00120)
